A KEGG organism pathway
Organism: Flavobacterium sp. WV_118_3 (Prokaryotes > Bacteria > Bacteroidota > Flavobacterium)
Projected from a reference pathway through KEGG orthologs, so not all of it need apply to this organism.
Only part of this genome's gene assignments is listed here.

## Reaction sequence 1 (genes listed for only part of it)
1. D-Fructose 6-phosphate <=> D-Mannose 6-phosphate. Reaction R00772.
2. D-Mannose 6-phosphate <=> D-Mannose 1-phosphate (R01818, EC 5.4.2.8). Catalysed by phosphomannomutase: glmM (ABFU83_04815).
3. D-Mannose 1-phosphate <=> GDP-mannose. GTP + D-Mannose 1-phosphate <=> Diphosphate + GDP-mannose (R00885, EC 2.7.7.13). Catalysed by mannose-1-phosphate guanylyltransferase: ABFU83_00770.

## Reaction sequence 2 (genes listed for only part of it)
1. D-Fructose 6-phosphate => D-Glucosamine 6-phosphate. L-Glutamine + D-Fructose 6-phosphate <=> L-Glutamate + D-Glucosamine 6-phosphate (R00768, EC 2.6.1.16). Catalysed by glutamine---fructose-6-phosphate transaminase (isomerizing): glmS (ABFU83_16075).
2. D-Glucosamine 6-phosphate <=> alpha-D-Glucosamine 1-phosphate. Reaction R02060.
3. alpha-D-Glucosamine 1-phosphate => N-Acetyl-alpha-D-glucosamine 1-phosphate. Reaction R05332.
4. N-Acetyl-alpha-D-glucosamine 1-phosphate => UDP-N-acetyl-alpha-D-glucosamine. Reaction R00416.
5. UDP-N-acetyl-alpha-D-glucosamine => UDP-N-acetyl-3-(1-carboxyvinyl)-D-glucosamine. Phosphoenolpyruvate + UDP-N-acetyl-alpha-D-glucosamine <=> UDP-N-acetyl-3-(1-carboxyvinyl)-D-glucosamine + Orthophosphate (R00660, EC 2.5.1.7). Catalysed by UDP-N-acetylglucosamine 1-carboxyvinyltransferase: murA (ABFU83_11185).
6. UDP-N-acetyl-3-(1-carboxyvinyl)-D-glucosamine => UDP-N-acetylmuramate. UDP-N-acetylmuramate + NAD+ <=> UDP-N-acetyl-3-(1-carboxyvinyl)-D-glucosamine + NADH + H+ (R03191, EC 1.3.1.98). Catalysed by UDP-N-acetylmuramate dehydrogenase: murB (ABFU83_01850). Alternatively: UDP-N-acetylmuramate + NADP+ <=> UDP-N-acetyl-3-(1-carboxyvinyl)-D-glucosamine + NADPH + H+ (R03192, EC 1.3.1.98). Catalysed by UDP-N-acetylmuramate dehydrogenase: murB.

## Further reactions
UDP-glucose <=> UDP-alpha-D-galactose (R00291, EC 5.1.3.2). Catalysed by UDP-glucose 4-epimerase: galE (ABFU83_00045).
N-Acetylmuramic acid 6-phosphate <=> N-Acetyl-D-glucosamine 6-phosphate. (R)-Lactate + N-Acetyl-D-glucosamine 6-phosphate <=> N-Acetylmuramic acid 6-phosphate + H2O (R08555, EC 4.2.1.126). Catalysed by N-acetylmuramic acid 6-phosphate etherase: murQ (ABFU83_10475).
alpha-D-Glucose 6-phosphate <=> beta-D-Fructose 6-phosphate (R02740, EC 5.3.1.9). Catalysed by glucose-6-phosphate isomerase: pgi (ABFU83_15825).
alpha-D-Glucose 6-phosphate <=> D-Fructose 6-phosphate (R13199, EC 5.3.1.9). Catalysed by glucose-6-phosphate isomerase: pgi.
D-Glucose 1-phosphate => dTDP-glucose. dTTP + D-Glucose 1-phosphate <=> Diphosphate + dTDP-glucose (R02328, EC 2.7.7.24). Catalysed by glucose-1-phosphate thymidylyltransferase: ABFU83_14955.

The pathway described above: Amino sugar and nucleotide sugar metabolism - Flavobacterium sp. WV_118_3
KEGG pathway flr00520
Class: Metabolism > Glycan biosynthesis and metabolism

## Modules complete in this genome
UDP-Galf biosynthesis, UDP-Glc => UDP-Galf (M01004)
GDP-Man biosynthesis, Fru-6P => GDP-Man (M01000)
